2015_08_04_model (marichards/methanococcus): Thiamin Biosynthesis
Organism: an organism or community that the file does not name
6 reactions and 4 genes.

1. ATP:4-amino-5-hydroxymethyl-2-methylpyrimidine 5-phosphotransferase (rxn02484_c0), EC 2.7.1.49
   ATP + Toxopyrimidine ⇌ ADP + 4-Amino-5-phosphomethyl-2-methylpyrimidine  (cytosol)
   Genes: mmp1639

2. ATP:4-amino-2-methyl-5-phosphomethylpyrimidine phosphotransferase (rxn03108_c0), EC 2.7.4.7
   ATP + 4-Amino-5-phosphomethyl-2-methylpyrimidine ⇌ ADP + 4-Amino-2-methyl-5-diphosphomethylpyrimidine  (cytosol)
   Genes: mmp1639

3. 2-Methyl-4-amino-5-hydroxymethylpyrimidine-diphosphate:4-methyl-5- (rxn02305_c0), EC 2.5.1.3
   H + 4-Amino-2-methyl-5-diphosphomethylpyrimidine + 4-Methyl-5-2-phosphoethyl-thiazole ⇌ PPi + Thiamine_phosphate  (cytosol)
   Genes: mmp1139

4. ATP:thiamin-phosphate phosphotransferase (rxn00438_c0), EC 2.7.4.16
   ATP + Thiamine_phosphate ⇌ ADP + TPP  (cytosol)
   Genes: mmp1124

5. ATP:4-methyl-5-(2-hydroxyethyl)-thiazole 2-phosphotransferase (rxn03075_c0), EC 2.7.1.50
   ATP + 4-Methyl-5-2-hydroxyethyl-thiazole ⇌ ADP + 4-Methyl-5-2-phosphoethyl-thiazole  (cytosol)
   Genes: mmp1138

6. ATP:thiamine phosphotransferase (rxn01538_c0), EC 2.7.1.89
   ATP + Thiamin → ADP + Thiamine_phosphate  (cytosol)